One subsystem of AGORA2 Helicobacter pylori 35A, a genome-scale metabolic model of Helicobacter pylori 35A, version 2.01: 4 reactions and 1 gene.
Reactions are grouped by the subsystem they have in other AGORA2 strains.

1. GD1b synthase
   CMP-N-acetyl-beta-neuraminate(2-) + ganglioside GM1 ⇌ CMP + GD1b + H+  (cytoplasm)
   Genes: HMPREF4655_RS05625

2. GD2 synthase
   N-Acetyl-D-galactosaminyl-1,4-beta-N-acetylneuraminyl-2,3-alpha-D- galactosyl-1,4-beta-D-glucosylceramide + CMP-N-acetyl-beta-neuraminate(2-) ⇌ CMP + GD2 + H+  (cytoplasm)
   Genes: HMPREF4655_RS05625

3. GQ1 synthase
   CMP-N-acetyl-beta-neuraminate(2-) + GT1a ⇌ CMP + GQ1 + H+  (cytoplasm)
   Genes: HMPREF4655_RS05625

4. GT1b synthase
   CMP-N-acetyl-beta-neuraminate(2-) + N-acetylneuraminosyl-D-galactosyl-N-acetyl-D-galactosaminyl-(N-acetylneuraminosyl)-D-galactosyl-D-glucosylceramide dianion ⇌ CMP + GT1b + H+  (cytoplasm)
   Genes: HMPREF4655_RS05625

Subsystem: O-glycan degradation